Cardiolipin Biosynthesis CL(i-13:0/i-18:0/a-13:0/i-24:0) (SMP0058872, PW059801)

Organism: Homo sapiens
Category: Disease

Summary:
Cardiolipin (CL) is an important component of the inner mitochondrial membrane where it constitutes about 20% of the total lipid composition. It is essential for the optimal function of numerous enzymes that are involved in mitochondrial energy metabolism. (Wikipedia) Cardiolipin biosynthesis occurs mainly in the mitochondria, but there also exists an alternative synthesis route for CDP-diacylglycerol that takes place in the endoplasmic reticulum. This second route may supplement this pathway. All membrane-localized enzymes are coloured dark green in the image. First, dihydroxyacetone phosphate (or glycerone phosphate) from glycolysis is used by the cytosolic enzyme glycerol-3-phosphate dehydrogenase [NAD(+)] to synthesize sn-glycerol 3-phosphate. Second, the mitochondrial outer membrane enzyme glycerol-3-phosphate acyltransferase esterifies an acyl-group to the sn-1 position of sn-glycerol 3-phosphate to form 1-acyl-sn-glycerol 3-phosphate (lysophosphatidic acid or LPA). Third, the enzyme 1-acyl-sn-glycerol-3-phosphate acyltransferase converts LPA into phosphatidic acid (PA or 1,2-diacyl-sn-glycerol 3-phosphate) by esterifying an acyl-group to the sn-2 position of the glycerol backbone. PA is then transferred to the inner mitochondrial membrane to continue cardiolipin synthesis. Fourth, magnesium-dependent phosphatidate cytidylyltransferase catalyzes the conversion of PA into CDP-diacylglycerol. Fifth, CDP-diacylglycerol--glycerol-3-phosphate 3-phosphatidyltransferase synthesizes phosphatidylglycerophosphate (PGP). Sixth, phosphatidylglycerophosphatase and protein-tyrosine phosphatase dephosphorylates PGP to form phosphatidylglycerol (PG). Last, cardiolipin synthase catalyzes the synthesis of cardiolipin by transferring a phosphatidyl group from a second CDP-diacylglycerol to PG. It requires a divalent metal cation cofactor. Newly synthesized cardiolipins undergo remodeling, a process carried out by the enzyme tafazzin. A mutated tafazzin gene disrupts this post-synthetic remodeling and causes Barth syndrome (BTHS), an X-linked human disease (PMID: 16973164). BTHS patients seem to lack acyl specificity and consequently, many potential cardiolipin species can exist (PMID: 16226238).

Proteins:
Phosphatidate cytidylyltransferase 2 (CDS2, O95674); Cardiolipin synthase (CRLS1, Q9UJA2); CDP-diacylglycerol--glycerol-3-phosphate 3-phosphatidyltransferase, mitochondrial (PGS1, Q32NB8); Glycerol-3-phosphate acyltransferase 1, mitochondrial (GPAM, Q9HCL2); Glycerol-3-phosphate dehydrogenase [NAD(+)], cytoplasmic (GPD1, P21695); Phosphatidylglycerophosphatase and protein-tyrosine phosphatase 1 (PTPMT1, Q8WUK0); 1-acyl-sn-glycerol-3-phosphate acyltransferase epsilon (AGPAT5, Q9NUQ2)

Metabolites:
CDP-DG(a-13:0/i-24:0); CDP-DG(i-13:0/i-18:0); CL(i-13:0/i-18:0/a-13:0/i-24:0); Coenzyme A; Cytidine monophosphate; Cytidine triphosphate; Dihydroxyacetone phosphate; Glycerol 3-phosphate; Hydrogen Ion; Isooctadecanoyl-CoA; Isotridecanoyl-CoA; LPA(i-13:0/0:0); NAD; NADH; PA(i-13:0/i-18:0); PG(i-13:0/i-18:0); PGP(i-13:0/i-18:0); Phosphate; Pyrophosphate; Water

Steps:
1. NADH + Dihydroxyacetone phosphate + Hydrogen Ion => NAD + Glycerol 3-phosphate; catalyst: Glycerol-3-phosphate dehydrogenase [NAD(+)], cytoplasmic (GPD1)
2. Isotridecanoyl-CoA + Glycerol 3-phosphate => Coenzyme A + LPA(i-13:0/0:0); catalyst: Glycerol-3-phosphate acyltransferase 1, mitochondrial (GPAM)
3. LPA(i-13:0/0:0) + Isooctadecanoyl-CoA => Coenzyme A + PA(i-13:0/i-18:0); catalyst: 1-acyl-sn-glycerol-3-phosphate acyltransferase epsilon (AGPAT5)
4. Cytidine triphosphate + PA(i-13:0/i-18:0) => CDP-DG(i-13:0/i-18:0) + Pyrophosphate; catalyst: Phosphatidate cytidylyltransferase 2 (CDS2); EC 2.7.7.41
5. CDP-DG(i-13:0/i-18:0) + Glycerol 3-phosphate => Cytidine monophosphate + PGP(i-13:0/i-18:0); catalyst: CDP-diacylglycerol--glycerol-3-phosphate 3-phosphatidyltransferase, mitochondrial (PGS1); EC 2.7.8.5
6. PGP(i-13:0/i-18:0) + Water => PG(i-13:0/i-18:0) + Phosphate; catalyst: Phosphatidylglycerophosphatase and protein-tyrosine phosphatase 1 (PTPMT1)
7. PG(i-13:0/i-18:0) + CDP-DG(a-13:0/i-24:0) => Cytidine monophosphate + CL(i-13:0/i-18:0/a-13:0/i-24:0); catalyst: Cardiolipin synthase (CRLS1)

Linked pathways:
Glycolysis via Dihydroxyacetone phosphate

References:
PMID 16678169, PMID 21173190, PMID 22409430, PMID 18238778, PMID 16460752, PMID 24549054, PMID 7772607, PMID 14702039, PMID 17974005